# Cardiolipin Biosynthesis CL(i-12:0/14:0/i-21:0/22:0) (SMP0231248)

Organism: Homo sapiens
Category: Metabolite Pathway / Metabolic

## Description
Cardiolipin (CL) is an important component of the inner mitochondrial membrane where it constitutes about 20% of the total lipid composition. It is essential for the optimal function of numerous enzymes that are involved in mitochondrial energy metabolism (Wikipedia). Cardiolipin biosynthesis occurs mainly in the mitochondria, but there also exists an alternative synthesis route for CDP-diacylglycerol that takes place in the endoplasmic reticulum. This second route may supplement this pathway. All membrane-localized enzymes are coloured dark green in the image. First, dihydroxyacetone phosphate (or glycerone phosphate) from glycolysis is used by the cytosolic enzyme glycerol-3-phosphate dehydrogenase [NAD(+)] to synthesize sn-glycerol 3-phosphate. Second, the mitochondrial outer membrane enzyme glycerol-3-phosphate acyltransferase esterifies an acyl-group to the sn-1 position of sn-glycerol 3-phosphate to form 1-acyl-sn-glycerol 3-phosphate (lysophosphatidic acid or LPA). Third, the enzyme 1-acyl-sn-glycerol-3-phosphate acyltransferase converts LPA into phosphatidic acid (PA or 1,2-diacyl-sn-glycerol 3-phosphate) by esterifying an acyl-group to the sn-2 position of the glycerol backbone. PA is then transferred to the inner mitochondrial membrane to continue cardiolipin synthesis. Fourth, magnesium-dependent phosphatidate cytidylyltransferase catalyzes the conversion of PA into CDP-diacylglycerol. Fifth, CDP-diacylglycerol--glycerol-3-phosphate 3-phosphatidyltransferase synthesizes phosphatidylglycerophosphate (PGP). Sixth, phosphatidylglycerophosphatase and protein-tyrosine phosphatase dephosphorylates PGP to form phosphatidylglycerol (PG). Last, cardiolipin synthase catalyzes the synthesis of cardiolipin by transferring a phosphatidyl group from a second CDP-diacylglycerol to PG. It requires a divalent metal cation cofactor.

## Reactions among these elements
1. Dihydroxyacetone phosphate + NADH => Glycerol 3-phosphate + NAD; enzyme: Glycerol-3-phosphate dehydrogenase [NAD(+)], cytoplasmic (GPD1)
2. Isododecanoyl-CoA + Glycerol 3-phosphate => Coenzyme A + LysoPA(i-12:0/0:0); enzyme: Glycerol-3-phosphate acyltransferase (GPAM)

## Proteins
Glycerol-3-phosphate dehydrogenase [NAD(+)], cytoplasmic (GPD1, P21695); 1-Acyl-sn-glycerol-3-phosphate acyltransferase epsilon (AGPAT5, Q9NUQ2); Phosphatidate cytidylyltransferase 2 (CDS2, O95674); CDP-diacylglycerol--glycerol-3-phosphate 3-phosphatidyltransferase, mitochondrial (PGS1, Q32NB8); Phosphatidylglycerophosphatase and protein-tyrosine phosphatase 1 (PTPMT1, Q8WUK0); Cardiolipin synthase (CRLS1, Q9UJA2); Glycerol-3-phosphate acyltransferase

## Genes in the diagram
GPAM

## Metabolites
Coenzyme A; Cytidine monophosphate; Cytidine triphosphate; Dihydroxyacetone phosphate; Glycerol 3-phosphate; Hydrogen Ion; Isododecanoyl-CoA; LysoPA(i-12:0/0:0); NAD; NADH; PG(16:0/16:0); Phosphate; Pyrophosphate; Tetradecanoyl-CoA ; Water

## References
PMID 16678169, PMID 21173190, PMID 22409430, PMID 18238778, PMID 16460752, PMID 24549054, PMID 7772607, PMID 14702039, PMID 17974005